Cardiolipin Biosynthesis CL(i-14:0/a-15:0/i-19:0/i-15:0) (SMP0061398, PW062349)

Organism: Homo sapiens
Category: Metabolite Pathway / Disease

Description:
Cardiolipin (CL) is an important component of the inner mitochondrial membrane where it constitutes about 20% of the total lipid composition. It is essential for the optimal function of numerous enzymes that are involved in mitochondrial energy metabolism. (Wikipedia) Cardiolipin biosynthesis occurs mainly in the mitochondria, but there also exists an alternative synthesis route for CDP-diacylglycerol that takes place in the endoplasmic reticulum. This second route may supplement this pathway. All membrane-localized enzymes are coloured dark green in the image. First, dihydroxyacetone phosphate (or glycerone phosphate) from glycolysis is used by the cytosolic enzyme glycerol-3-phosphate dehydrogenase [NAD(+)] to synthesize sn-glycerol 3-phosphate. Second, the mitochondrial outer membrane enzyme glycerol-3-phosphate acyltransferase esterifies an acyl-group to the sn-1 position of sn-glycerol 3-phosphate to form 1-acyl-sn-glycerol 3-phosphate (lysophosphatidic acid or LPA). Third, the enzyme 1-acyl-sn-glycerol-3-phosphate acyltransferase converts LPA into phosphatidic acid (PA or 1,2-diacyl-sn-glycerol 3-phosphate) by esterifying an acyl-group to the sn-2 position of the glycerol backbone. PA is then transferred to the inner mitochondrial membrane to continue cardiolipin synthesis. Fourth, magnesium-dependent phosphatidate cytidylyltransferase catalyzes the conversion of PA into CDP-diacylglycerol. Fifth, CDP-diacylglycerol--glycerol-3-phosphate 3-phosphatidyltransferase synthesizes phosphatidylglycerophosphate (PGP). Sixth, phosphatidylglycerophosphatase and protein-tyrosine phosphatase dephosphorylates PGP to form phosphatidylglycerol (PG). Last, cardiolipin synthase catalyzes the synthesis of cardiolipin by transferring a phosphatidyl group from a second CDP-diacylglycerol to PG. It requires a divalent metal cation cofactor. Newly synthesized cardiolipins undergo remodeling, a process carried out by the enzyme tafazzin. A mutated tafazzin gene disrupts this post-synthetic remodeling and causes Barth syndrome (BTHS), an X-linked human disease (PMID: 16973164). BTHS patients seem to lack acyl specificity and consequently, many potential cardiolipin species can exist (PMID: 16226238).

Proteins:
Phosphatidate cytidylyltransferase 2 (CDS2, O95674); Cardiolipin synthase (CRLS1, Q9UJA2); CDP-diacylglycerol--glycerol-3-phosphate 3-phosphatidyltransferase, mitochondrial (PGS1, Q32NB8); Glycerol-3-phosphate acyltransferase 1, mitochondrial (GPAM, Q9HCL2); Glycerol-3-phosphate dehydrogenase [NAD(+)], cytoplasmic (GPD1, P21695); Phosphatidylglycerophosphatase and protein-tyrosine phosphatase 1 (PTPMT1, Q8WUK0); 1-acyl-sn-glycerol-3-phosphate acyltransferase epsilon (AGPAT5, Q9NUQ2)

Metabolites:
Anteisopentadecanoyl-CoA; CDP-DG(i-14:0/a-15:0); CDP-DG(i-19:0/i-15:0); CL(i-14:0/a-15:0/i-19:0/i-15:0); Coenzyme A; Cytidine monophosphate; Cytidine triphosphate; Dihydroxyacetone phosphate; Glycerol 3-phosphate; Hydrogen Ion; Isotetradecanoyl-CoA; LPA(i-14:0/0:0); NAD; NADH; PA(i-14:0/a-15:0); PG(i-14:0/a-15:0); PGP(i-14:0/a-15:0); Phosphate; Pyrophosphate; Water

Steps:
1. NADH + Dihydroxyacetone phosphate + Hydrogen Ion => NAD + Glycerol 3-phosphate; catalysed by Glycerol-3-phosphate dehydrogenase [NAD(+)], cytoplasmic (GPD1)
2. Isotetradecanoyl-CoA + Glycerol 3-phosphate => Coenzyme A + LPA(i-14:0/0:0); catalysed by Glycerol-3-phosphate acyltransferase 1, mitochondrial (GPAM)
3. LPA(i-14:0/0:0) + Anteisopentadecanoyl-CoA => Coenzyme A + PA(i-14:0/a-15:0); catalysed by 1-acyl-sn-glycerol-3-phosphate acyltransferase epsilon (AGPAT5)
4. Cytidine triphosphate + PA(i-14:0/a-15:0) => CDP-DG(i-14:0/a-15:0) + Pyrophosphate; catalysed by Phosphatidate cytidylyltransferase 2 (CDS2); EC 2.7.7.41
5. CDP-DG(i-14:0/a-15:0) + Glycerol 3-phosphate => Cytidine monophosphate + PGP(i-14:0/a-15:0); catalysed by CDP-diacylglycerol--glycerol-3-phosphate 3-phosphatidyltransferase, mitochondrial (PGS1); EC 2.7.8.5
6. Water + PGP(i-14:0/a-15:0) => PG(i-14:0/a-15:0) + Phosphate; catalysed by Phosphatidylglycerophosphatase and protein-tyrosine phosphatase 1 (PTPMT1)
7. CDP-DG(i-19:0/i-15:0) + PG(i-14:0/a-15:0) => Cytidine monophosphate + CL(i-14:0/a-15:0/i-19:0/i-15:0); catalysed by Cardiolipin synthase (CRLS1)

Linked pathways:
Glycolysis via Dihydroxyacetone phosphate

References:
PMID 16678169, PMID 21173190, PMID 22409430, PMID 18238778, PMID 16460752, PMID 24549054, PMID 7772607, PMID 14702039, PMID 17974005